# Oxidative phosphorylation - Candidate division SR1 bacterium Aalborg_AAW-1
KEGG pathway srg00190
Organism: Candidate division SR1 bacterium Aalborg_AAW-1 (Prokaryotes > Bacteria > Bacteria incertae sedis > unclassified Absconditabacteria)
The steps and any description are KEGG's general ones. This genome's genes are matched to them by orthology.
Only part of this genome's gene assignments is listed here.
Class: Metabolism > Energy metabolism

Genes:
  atpA (XF24_00404): F-type H+/Na+-transporting ATPase subunit alpha [K02111; EC 7.1.2.2, 7.2.2.1]
  atpD (XF24_00405): F-type H+/Na+-transporting ATPase subunit beta [K02112; EC 7.1.2.2, 7.2.2.1]
  atpG (XF24_00399): F-type H+-transporting ATPase subunit gamma [K02115]
  ppaC (XF24_00886): manganese-dependent inorganic pyrophosphatase [K15986; EC 3.6.1.1]
